One subsystem of Anaerococcus_3 (cgj-tang/MAMBO_MCMC_run), a genome-scale metabolic model of an organism or community that the file does not name: 10 reactions and 11 genes.
The model file names no subsystems; reactions are grouped by the subsystem or pathway that their identifiers have in BiGG, VMH, KEGG or MetaCyc, so a group may be only a fragment of its pathway.

1. ATP:D-ribose 5-phosphotransferase, EC 2.7.1.15
   ATP + D-Ribose <-> ADP + ribose-5-phosphate  (cytosol_0)
   Genes: kb|g.1980.peg.852

2. Sedoheptulose-7-phosphate:D-glyceraldehyde-3-phosphate, EC 2.2.1.1
   Glyceraldehyde3-phosphate + Sedoheptulose7-phosphate <-> ribose-5-phosphate + D-Xylulose5-phosphate  (cytosol_0)
   Genes: kb|g.1980.peg.2033

3. ATP:D-ribose-5-phosphate pyrophosphotransferase, EC 2.7.6.1
   ATP + ribose-5-phosphate <-> AMP + PRPP  (cytosol_0)
   Genes: kb|g.1980.peg.1494

4. D-Ribose-5-phosphate ketol-isomerase, EC 5.3.1.6
   ribose-5-phosphate <-> D-Ribulose5-phosphate  (cytosol_0)
   Genes: kb|g.1980.peg.1364

5. D-Ribulose-5-phosphate 3-epimerase, EC 5.1.3.1
   D-Ribulose5-phosphate <-> D-Xylulose5-phosphate  (cytosol_0)
   Genes: (kb|g.1980.peg.1782) or (kb|g.1980.peg.31)

6. Deoxyribokinase, EC 2.7.1.15
   ADP + deoxyribose-5-phosphate <-> ATP + Thyminose  (cytosol_0)
   Genes: kb|g.1980.peg.852

7. ATP:2-dehydro-3-deoxy-D-gluconate 6-phosphotransferase, EC 2.7.1.178, 2.7.1.45
   ATP + 2-keto-3-deoxygluconate <-> ADP + 2-Keto-3-deoxy-6-phosphogluconate  (cytosol_0)
   Genes: kb|g.1980.peg.1850

8. 2-dehydro-3-deoxy-D-gluconate-6-phosphate, EC 4.1.2.-, 4.1.2.14
   2-Keto-3-deoxy-6-phosphogluconate <-> Pyruvate + Glyceraldehyde3-phosphate  (cytosol_0)
   Genes: (kb|g.1980.peg.1682) and (kb|g.1980.peg.1682)

9. Sedoheptulose-7-phosphate:D-glyceraldehyde-3-phosphate, EC 2.2.1.2
   Glyceraldehyde3-phosphate + Sedoheptulose7-phosphate <-> D-fructose-6-phosphate + D-Erythrose4-phosphate  (cytosol_0)
   Genes: kb|g.1980.peg.1998

10. 2-Deoxy-D-ribose-5-phosphate acetaldehyde-lyase, EC 4.1.2.4
   deoxyribose-5-phosphate <-> Acetaldehyde + Glyceraldehyde3-phosphate  (cytosol_0)
   Genes: (kb|g.1980.peg.1650) or (kb|g.1980.peg.1294)

Subsystem: Pentose phosphate pathway